One subsystem of Lactobacillus casei DSM 20011 = JCM 1134 (Tjmoutinho/Lactobacillus), a genome-scale metabolic model of Lacticaseibacillus casei DSM 20011 = JCM 1134 = ATCC 393: 5 reactions and 5 genes.
The model file names no subsystems; reactions are grouped by the subsystem or pathway that their identifiers have in BiGG, VMH, KEGG or MetaCyc, so a group may be only a fragment of its pathway.

reaction | equation | compartment | EC | gene rule | PMID
L-cysteinylglycine dipeptidase | H2O + Cys-Gly <-> Glycine + L-Cysteine | cytosol | 3.4.11.1, 3.4.11.2, 3.4.11.23 | 1423732_._4_._peg_._1299 or 1423732_._4_._peg_._943 | -
L-Glutamate:L-cysteine gamma-ligase (ADP-forming) | ATP + L-Glutamate + L-Cysteine -> ADP + Phosphate + H+ + gamma-Glutamylcysteine | cytosol | 6.3.2.2 | 1423732_._4_._peg_._1663 | -
glutathione gamma-glutamylaminopeptidase | L-Glutamate + Cys-Gly -> H2O + GSH | cytosol | 2.3.2.2, 3.4.19.13 | - | -
Glutathione:hydrogen-peroxide oxidoreductase | H2O2 + 2 GSH -> 2 H2O + Oxidized glutathione | cytosol | 1.11.1.9 | 1423732_._4_._peg_._1105 or 1423732_._4_._peg_._1105 | -
Thiosulfate:thiol sulfurtransferase | 2 GSH + H2S2O3 <-> H+ + Sulfite + Oxidized glutathione + H2S | cytosol | 2.8.1.3 | 1423732_._4_._peg_._374 | -

Genes: 1423732_._4_._peg_._1663, 1423732_._4_._peg_._1299, 1423732_._4_._peg_._943, 1423732_._4_._peg_._1105, 1423732_._4_._peg_._374

Subsystem: Glutathione metabolism